One subsystem of Lactobacillus plantarum strain E2C2 (Tjmoutinho/Lactobacillus), a genome-scale metabolic model of Lactiplantibacillus plantarum: 8 reactions and 6 genes.
The model file names no subsystems; reactions are grouped by the subsystem or pathway that their identifiers have in BiGG, VMH, KEGG or MetaCyc, so a group may be only a fragment of its pathway.

reaction | equation | compartment | EC | gene rule | PMID
D-ribulose 5-phosphate formate-lyase (L-3,4-dihydroxybutan-2-one 4-phosphate-forming) | D-Ribulose5-phosphate -> Formate + H+ + 3-4-dihydroxy-2-butanone4-phosphate | cytosol | 4.1.99.12 | 1590_._193_._peg_._2500 and 1590_._193_._peg_._2500 | -
5-amino-6-(D-ribitylamino)uracil butanedionetransferase | 4--1-D-Ribitylamino-5-aminouracil + 3-4-dihydroxy-2-butanone4-phosphate <-> 2 H2O + Phosphate + H+ + 6-7-Dimethyl-8--1-D-ribityllumazine | cytosol | 2.5.1.78 | 1590_._193_._peg_._2499 | -
6,7-Dimethyl-8-(1-D-ribityl)lumazine:6,7-dimethyl-8-(1-D-ribityl)lumazine 2,3-butanediyltransferase | H+ + 2 6-7-Dimethyl-8--1-D-ribityllumazine -> Riboflavin + 4--1-D-Ribitylamino-5-aminouracil | cytosol | 2.5.1.9 | 1590_._193_._peg_._2501 | -
ATP:riboflavin 5'-phosphotransferase | ATP + Riboflavin <-> ADP + FMN + H+ | cytosol | 2.7.1.26 | (1590_._193_._peg_._1095 or 1590_._193_._peg_._3498) and (1590_._193_._peg_._1095 or 1590_._193_._peg_._3498) | -
ATP:FMN adenylyltransferase | ATP + FMN -> PPi + FAD | cytosol | 2.7.7.2 | (1590_._193_._peg_._1095 or 1590_._193_._peg_._3498) and (1590_._193_._peg_._1095 or 1590_._193_._peg_._3498) | -
GTP 7,8-8,9-dihydrolase (diphosphate-forming) | 3 H2O + GTP -> PPi + Formate + 3 H+ + 2,5-Diamino-6-(5'-phosphoribosylamino)-4-pyrimidineone | cytosol | 3.5.4.25 | 1590_._193_._peg_._2500 | -
2,5-Diamino-6-hydroxy-4-(5-phosphoribosylamino)-pyrimidine 2-aminohydrolase | H2O + H+ + 2,5-Diamino-6-(5'-phosphoribosylamino)-4-pyrimidineone -> NH3 + 5-Amino-6--5-phosphoribosylaminouracil | cytosol | 3.5.4.26 | 1590_._193_._peg_._2502 and 1590_._193_._peg_._2502 | -
5-amino-6-(5-phosphoribitylamino)uracil:NADP+ 1'-oxidoreductase | NADP + 5-Amino-6--5-phosphoribitylaminouracil <-> NADPH + H+ + 5-Amino-6--5-phosphoribosylaminouracil | cytosol | 1.1.1.193 | 1590_._193_._peg_._2502 or 1590_._193_._peg_._2502 | -

Genes: 1590_._193_._peg_._2500, 1590_._193_._peg_._1095, 1590_._193_._peg_._3498, 1590_._193_._peg_._2499, 1590_._193_._peg_._2501, 1590_._193_._peg_._2502

Subsystem: Riboflavin metabolism